M14_S347.asm1 (Gibbons-Lab/2023_cdiff_venturelli): Membrane Lipid Metabolism
Organism: an organism or community that the file does not name
4 reactions and 8 genes.
The model file names no subsystems; reactions are grouped by the subsystem or pathway that their identifiers have in BiGG, VMH, KEGG or MetaCyc, so a group may be only a fragment of its pathway.

- Acetyl-CoA + ATP + Bicarbonate -> ADP + H+ + Malonyl CoA + Phosphate in the cytosol. Acetyl-CoA carboxylase (EC 6.4.1.2), encoded by M14_S347_k141_162_100 and M14_S347_k141_162_101 and M14_S347_k141_162_102 and M14_S347_k141_162_103.
- (S)-3-Hydroxybutanoyl-CoA + NAD+ -> Acetoacetyl-CoA + H+ + NADH in the cytosol. 3-hydroxyacyl-CoA dehydrogenase (acetoacetyl-CoA) (EC 1.1.1.35), encoded by M14_S347_k141_266_19.
- Butanoyl-CoA + FAD -> Crotonoyl-CoA + FADH2 in the cytosol. Acyl-CoA dehydrogenase (butanoyl-CoA) (EC 1.3.3.6, 1.3.8.1, 1.3.8.7, 1.3.99.-, 1.3.99.3), no gene assigned.
- Crotonoyl-CoA + FADH2 -> Butanoyl-CoA + FAD in the cytosol. Acyl-CoA dehydrogenase (butanoyl-CoA), encoded by M14_S347_k141_266_15 or M14_S347_k141_266_16 or M14_S347_k141_266_17.